Pentose phosphate pathway in Ruminococcus flavefaciens 17
Subsystem of Ruminococcus flavefaciens_17 (ewi-byte/CowmunityModel), a genome-scale metabolic model of Ruminococcus flavefaciens 17. It holds 5 reactions and 7 genes.
The model file names no subsystems; reactions are grouped by the subsystem or pathway that their identifiers have in BiGG, VMH, KEGG or MetaCyc, so a group may be only a fragment of its pathway.

1. Sedoheptulose-7-phosphate:D-glyceraldehyde-3-phosphate glycolaldehyde transferase, EC 2.2.1.1
   Glyceraldehyde3-phosphate + Sedoheptulose7-phosphate <-> ribose-5-phosphate + D-Xylulose5-phosphate  (cytosol_0)
   Genes: fig|1030842.4.peg.1448 or (fig|1030842.4.peg.1150 or fig|1030842.4.peg.1447)

2. ATP:D-ribose-5-phosphate diphosphotransferase, EC 2.7.6.1
   ATP + ribose-5-phosphate <-> AMP + H+ + PRPP  (cytosol_0)
   Genes: fig|1030842.4.peg.484

3. D-ribose-5-phosphate aldose-ketose-isomerase, EC 5.3.1.6
   ribose-5-phosphate <-> D-Ribulose5-phosphate  (cytosol_0)
   Genes: fig|1030842.4.peg.442

4. D-Ribulose-5-phosphate 3-epimerase, EC 5.1.3.1
   D-Ribulose5-phosphate <-> D-Xylulose5-phosphate  (cytosol_0)
   Genes: fig|1030842.4.peg.514

5. ATP:(R)-glycerate 2-phosphotransferase, EC 2.7.1.-, 2.7.1.165, 2.7.1.31
   ATP + Glycerate <-> ADP + H+ + 2-Phospho-D-glycerate  (cytosol_0)
   Genes: fig|1030842.4.peg.948